glycolysis V (Pyrococcus) in Phytophthora infestans
Subsystem of phaeogem Phytophthora infestans, a genome-scale metabolic model of Phytophthora infestans. It holds 7 reactions and 34 genes.

1. 2-Phospho-D-glycerate hydro-lyase (2PGADEHYDRAT-RXN)
   2-phospho-D-glycerate <-> phosphoenolpyruvate + H2O  (cytosol)
   Genes: (PITG_03700T0 and PITG_03698T0) or (PITG_16057T0) or (PITG_14195T0) or (PITG_20261T0)

2. ATP:pyruvate O2-phosphotransferase (PEPDEPHOS-RXN)
   H+ + phosphoenolpyruvate + ADP -> ATP + pyruvate  (cytosol)
   Genes: (PITG_07405T0) or (PITG_09393T0 and PITG_09394T0 and PITG_09400T0) or (PITG_16335T0) or (PITG_02757T0)

3. 2-Phospho-D-glycerate 2,3-phosphomutase (3PGAREARR-RXN)
   2-phospho-D-glycerate <-> 3-phospho-D-glycerate  (cytosol)
   Genes: (PITG_09449T0) or (PITG_07400T0) or (PITG_13749T0) or (PITG_03792T0) or (PITG_20694T0) or (PITG_17966T0)

4. 1,6-Diphosphofructose aldolase (F16ALDOLASE-RXN)
   β-D-fructofuranose 1,6-bisphosphate <-> D-glyceraldehyde 3-phosphate + glycerone phosphate  (cytosol)
   Genes: (PITG_07914T0) or (PITG_15138T0) or (PITG_03643T0) or (PITG_02785T0 and PITG_02786T0) or (PITG_18473T0 and PITG_01043T0)

5. D-Glyceraldehyde-3-phosphate ketol-isomerase (TRIOSEPISOMERIZATION-RXN)
   D-glyceraldehyde 3-phosphate <-> glycerone phosphate  (cytosol)
   Genes: (PITG_09402T0) or (PITG_13116T0 and PITG_03078T0) or (PITG_16048T0) or (PITG_19961T0) or (PITG_00132T0)

6. beta-D-Glucose 6-phosphate ketol-isomerase (PGLUCISOM-RXN)
   α-D-glucose 6-phosphate <-> β-D-fructofuranose 6-phosphate  (cytosol)
   Genes: (PITG_16459T0) or (PITG_01862T0)

7. ADP:D-glucose 6-phosphotransferase (RXN-17001)
   D-glucopyranose + ADP -> D-glucopyranose 6-phosphate + AMP + H+  (cytosol)
   Genes: (PITG_14283T0) or (PITG_11459T0)